Terpenoid backbone biosynthesis in Bordetella bronchiseptica 253
Subsystem of KBase model GCF_000318015.1, a genome-scale metabolic model of Bordetella bronchiseptica 253. It holds 12 reactions and 8 genes.
The model file names no subsystems; reactions are grouped by the subsystem or pathway that their identifiers have in BiGG, VMH, KEGG or MetaCyc, so a group may be only a fragment of its pathway.

- NADPH + H+ + 1-Hydroxy-2-methyl-2-butenyl 4-diphosphate → H2O + NADP + DMAPP in the cytosol. dimethyallyl diphosphate:NADP+ oxidoreductase (EC 1.17.1.2), encoded by BN112_1058.
- Isopentenyldiphosphate + DMAPP → PPi + H+ + Geranyldiphosphate in the cytosol. Dimethylallyl-diphosphate:isopentenyl-diphosphate (EC 2.5.1.1), encoded by BN112_3101 and BN112_1604.
- Isopentenyldiphosphate + Geranyldiphosphate → PPi + H+ + Farnesyldiphosphate in the cytosol. Geranyl-diphosphate:isopentenyl-diphosphate geranyltrans-transferase (EC 2.5.1.10), encoded by BN112_3101 and BN112_1604.
- Isopentenyldiphosphate + Farnesyldiphosphate → PPi + H+ + Geranylgeranyl diphosphate in the cytosol. trans,trans-Farnesyl-diphosphate:isopentenyl-diphosphate farnesyltranstransferase (EC 2.5.1.29), encoded by BN112_3101.
- 8 Isopentenyldiphosphate + Farnesyldiphosphate ⇌ 8 PPi + 8 H+ + Bactoprenyl diphosphate in the cytosol. Undecaprenyl diphosphate synthase (EC 2.5.1.31), encoded by BN112_0425.
- NADP + 2-C-methyl-D-erythritol4-phosphate ⇌ NADPH + H+ + 1-deoxy-D-xylulose5-phosphate in the cytosol. 1-Deoxy-D-xylulose-5-phosphate isomeroreductase (EC 1.1.1.267), encoded by BN112_0427.
- NADH + H+ + 1-Hydroxy-2-methyl-2-butenyl 4-diphosphate → H2O + NAD + DMAPP in the cytosol. 1-hydroxy-2-methyl-2-(E)-butenyl 4-diphosphate reductase (dmpp) (EC 1.17.1.2), encoded by BN112_1058.
- NADH + H+ + 1-Hydroxy-2-methyl-2-butenyl 4-diphosphate → H2O + NAD + Isopentenyldiphosphate in the cytosol. isopentenyl-diphosphate:NAD+ oxidoreductase (EC 1.17.1.2), encoded by BN112_1058.
- CTP + 2-C-methyl-D-erythritol4-phosphate ⇌ PPi + 4--cytidine5-diphospho-2-C-methyl-D-erythritol in the cytosol. CTP: 2-C-Methyl-D-erythritol 4-phosphate cytidylyltransferase (EC 2.7.7.60), encoded by BN112_4598.
- ATP + 4--cytidine5-diphospho-2-C-methyl-D-erythritol ⇌ ADP + H+ + 2-phospho-4--cytidine5-diphospho-2-C-methyl-D-erythritol in the cytosol. ATP:4-(Cytidine 5'-diphospho)-2-C-methyl-D-erythritol 2-phosphotransferase (EC 2.7.1.148), encoded by BN112_2542.
- 2-phospho-4--cytidine5-diphospho-2-C-methyl-D-erythritol ⇌ CMP + 2-C-methyl-D-erythritol2-4-cyclodiphosphate in the cytosol. 2-Phospho-4-(cytidine 5'-diphospho)-2-C-methyl-D-erythritol CMP-lyase (cyclizing) (EC 4.6.1.12), encoded by BN112_4599.
- NADPH + H+ + 1-Hydroxy-2-methyl-2-butenyl 4-diphosphate → H2O + NADP + Isopentenyldiphosphate in the cytosol. isopentenyl-diphosphate:NAD(P)+ oxidoreductase (EC 1.17.1.2), encoded by BN112_1058.

Genes: BN112_1058, BN112_3101, BN112_0427, BN112_4599, BN112_2542, BN112_4598, BN112_1604, BN112_0425